# Metabolic pathways - Pantoea ananatis LMG 20103 (part 8 of 10)
KEGG pathway pam01100
Organism: Pantoea ananatis LMG 20103 (Prokaryotes > Bacteria > Enterobacteria > Pantoea)
The steps and any description are KEGG's general ones. This genome's genes are matched to them by orthology.

## Further reactions
* D-Mannose <=> D-Mannose 6-phosphate. Protein N(pi)-phospho-L-histidine + D-Mannose <=> Protein histidine + D-Mannose 6-phosphate (R02630, EC 2.7.1.191). Catalysed by mannose PTS system EIIAB component: manX (PANA_2145); mannose PTS system EIIC component: manY (PANA_2146); mannose PTS system EIID component: manZ (PANA_2147).
* D-Fructose <=> D-Fructose 1-phosphate. Protein N(pi)-phospho-L-histidine + D-Fructose <=> Protein histidine + D-Fructose 1-phosphate (R03232, EC 2.7.1.202). Catalysed by fructose PTS system EIIA component: fryA (PANA_2345), frvA (PANA_3361), hrsA (PANA_3425); fructose PTS system EIIB component: frwB (PANA_2344), frwB (PANA_3362); fructose PTS system EIIBC or EIIC component: fruA (PANA_2343), fruA (PANA_2557), fruA (PANA_3363), fruA (PANA_3424).
* alpha-D-Glucose <=> beta-D-Glucose (R01602, EC 5.1.3.3). Catalysed by aldose 1-epimerase: galM, yihR.
* beta-D-Glucose <=> beta-D-Glucose 6-phosphate. ATP + beta-D-Glucose <=> ADP + beta-D-Glucose 6-phosphate (R01600, EC 2.7.1.2). Catalysed by glucokinase: glk.
* beta-D-Glucose <=> beta-D-Glucose 6-phosphate. Polyphosphate + beta-D-Glucose <=> Polyphosphate + beta-D-Glucose 6-phosphate (R02187, EC 2.7.1.63). Catalysed by polyphosphate glucokinase: PANA_4017.
* alpha-D-Glucose <=> Dextrin. Dextrin + H2O <=> D-Glucose + Dextrin (R01791, EC 3.2.1.3). Catalysed by glucoamylase: cga (PANA_4020).
* alpha-D-Glucose 6-phosphate <=> alpha-D-Glucose. Protein N(pi)-phospho-L-histidine + D-Glucose <=> Protein histidine + alpha-D-Glucose 6-phosphate (R02738, EC 2.7.1.199). Catalysed by sugar PTS system EIIA component: crr (PANA_2765); glucose PTS system EIICB or EIICBA component: ptsG (PANA_1491); maltose/glucose PTS system EIICB component: malX (PANA_2038); glucose PTS system EIICBA or EIICB component: ptsG (PANA_3338).
* CTP <=> CMP. CTP + H2O <=> CMP + Diphosphate (R00515, EC 3.6.1.9, 3.6.1.-). Catalysed by nucleoside triphosphate diphosphatase: mazG; nucleoside triphosphate pyrophosphatase: yhdE (PANA_3563).
* CMP <=> Cytosine. CMP + H2O <=> Cytosine + D-Ribose 5-phosphate (R00510, EC 3.2.2.10). Catalysed by pyrimidine/purine-5'-nucleotide nucleosidase: ygdH.
* CMP <=> Cytidine. CMP + H2O <=> Cytidine + Orthophosphate (R00511, EC 3.1.3.5, 3.1.3.-). Catalysed by 5'-nucleotidase: nagD; 5'/3'-nucleotidase: surE; pyrimidine 5'-nucleotidase: yjjG (PANA_0616); 5'-nucleotidase / UDP-sugar diphosphatase: ushA.
* Cytidine <=> Uridine. Cytidine + H2O <=> Uridine + Ammonia (R01878, EC 3.5.4.5). Catalysed by cytidine deaminase: cdd (PANA_2536).
* Uracil <=> Cytosine. Cytosine + H2O <=> Uracil + Ammonia (R00974, EC 3.5.4.1). Catalysed by cytosine/creatinine deaminase: codA (PANA_3661).
* Cytidine <=> Cytosine. Cytidine + Orthophosphate <=> Cytosine + alpha-D-Ribose 1-phosphate (R02296, EC 2.4.2.2). Catalysed by purine/pyrimidine-nucleoside phosphorylase: yaiE.
* CMP <=> Cytidine. ATP + Cytidine <=> ADP + CMP (R00513, EC 2.7.1.48). Catalysed by uridine kinase: udk (PANA_2510).
* CMP <=> Cytidine. UTP + Cytidine <=> UDP + CMP (R00516). Catalysed by uridine kinase: udk.
* CMP <=> Cytidine. GTP + Cytidine <=> GDP + CMP (R00517, EC 2.7.1.48). Catalysed by uridine kinase: udk.
* CMP <=> Cytidine. dATP + Cytidine <=> dADP + CMP (R01548). Catalysed by uridine kinase: udk.
* CMP <=> Cytidine. dGTP + Cytidine <=> dGDP + CMP (R02091). Catalysed by uridine kinase: udk.
* CMP <=> Cytidine. dCTP + Cytidine <=> dCDP + CMP (R02371). Catalysed by uridine kinase: udk.
* CMP <=> Cytidine. dUTP + Cytidine <=> dUDP + CMP (R02372). Catalysed by uridine kinase: udk.
* CDP <=> CMP. ATP + CMP <=> ADP + CDP (R00512, EC 2.7.4.25). Catalysed by CMP/dCMP kinase: cmk (PANA_1352).
* dCTP <=> dUTP. dCTP + H2O <=> dUTP + Ammonia (R02325, EC 3.5.4.13). Catalysed by dCTP deaminase: dcd (PANA_2509).
* dUDP <=> dUMP. ATP + dUMP <=> ADP + dUDP (R02098, EC 2.7.4.9). Catalysed by dTMP kinase: tmk.
* dUTP <=> UTP. UTP + Formate <=> dUTP + CO2 + H2O (R11635, EC 1.1.98.6). Catalysed by ribonucleoside-triphosphate reductase (formate): nrdD.
* CTP <=> dCTP. CTP + Formate <=> dCTP + CO2 + H2O (R11636, EC 1.1.98.6). Catalysed by ribonucleoside-triphosphate reductase (formate): nrdD.
* L-Serine <=> D-Serine (R00589, EC 5.1.1.10). Catalysed by amino-acid racemase: ygeA.
* D-Serine <=> Pyruvate. D-Serine <=> Pyruvate + Ammonia (R00221, EC 4.3.1.18). Catalysed by D-serine dehydratase: dsdA (PANA_3103).
* L-Serine <=> Dehydroalanine. L-Serine <=> Dehydroalanine + H2O (R00590, EC 4.3.1.17). Catalysed by L-serine dehydratase: sdaA.
* L-Serine <=> 5,10-Methylenetetrahydromethanopterin. L-Serine + 5,6,7,8-Tetrahydromethanopterin <=> 5,10-Methylenetetrahydromethanopterin + Glycine + H2O (R09099, EC 2.1.2.1). Catalysed by glycine hydroxymethyltransferase: glyA1.
* D-Glycerate <=> 2-Hydroxy-3-oxopropanoate. D-Glycerate + NAD+ <=> 2-Hydroxy-3-oxopropanoate + NADH + H+ (R01745, EC 1.1.1.60). Catalysed by 2-hydroxy-3-oxopropionate reductase: garR (PANA_3082).
* D-Glycerate <=> 2-Hydroxy-3-oxopropanoate. D-Glycerate + NADP+ <=> 2-Hydroxy-3-oxopropanoate + NADPH + H+ (R01747, EC 1.1.1.60). Catalysed by 2-hydroxy-3-oxopropionate reductase: garR.
* Chitobiose <=> N-Acetyl-D-glucosamine. Chitobiose + H2O <=> 2 N-Acetyl-D-glucosamine (R00022, EC 3.2.1.52). Catalysed by beta-N-acetylhexosaminidase: nagZ (PANA_1497); hexosaminidase: nahA.
* Uroporphyrinogen I <=> Coproporphyrinogen I. Uroporphyrinogen I <=> Coproporphyrinogen I + 4 CO2 (R04972, EC 4.1.1.37). Catalysed by uroporphyrinogen decarboxylase: hemE.
* Heme <=> Heme O. Heme + H2O + trans,trans-Farnesyl diphosphate <=> Heme O + Diphosphate (R07411, EC 2.5.1.141). Catalysed by heme o synthase: cyoE (PANA_0987).
* Hydroxyproline <=> L-1-Pyrroline-3-hydroxy-5-carboxylate. Hydroxyproline + NAD+ <=> L-1-Pyrroline-3-hydroxy-5-carboxylate + NADH + H+ (R03291, EC 1.5.1.2). Catalysed by pyrroline-5-carboxylate reductase: proC.
* Hydroxyproline <=> L-1-Pyrroline-3-hydroxy-5-carboxylate. Hydroxyproline + NADP+ <=> L-1-Pyrroline-3-hydroxy-5-carboxylate + NADPH + H+ (R03293, EC 1.5.1.2). Catalysed by pyrroline-5-carboxylate reductase: proC.
* alpha-D-Ribose 1-phosphate <=> D-Ribose 5-phosphate (R01057, EC 5.4.2.2, 5.4.2.7). Catalysed by phosphoglucomutase: pgm; phosphopentomutase: deoB (PANA_3299).
* UMP <=> UTP. UTP + H2O <=> UMP + Diphosphate (R00662, EC 3.6.1.9, 3.6.1.-). Catalysed by nucleoside triphosphate diphosphatase: mazG; nucleoside triphosphate pyrophosphatase: yhdE; UTP pyrophosphatase: ygjP (PANA_3450).
* UMP <=> Uridine. UMP + H2O <=> Uridine + Orthophosphate (R00963, EC 3.1.3.5, 3.1.3.-). Catalysed by 5'-nucleotidase: nagD; 5'/3'-nucleotidase: surE; pyrimidine 5'-nucleotidase: yjjG; 5'-nucleotidase / UDP-sugar diphosphatase: ushA.
* UMP <=> Uracil. UMP + Diphosphate <=> Uracil + 5-Phospho-alpha-D-ribose 1-diphosphate (R00966, EC 2.4.2.9). Catalysed by uracil phosphoribosyltransferase: upp (PANA_2826).
* UMP <=> Uridine. UTP + Uridine <=> UDP + UMP (R00967). Catalysed by uridine kinase: udk.
* UMP <=> Uridine. GTP + Uridine <=> GDP + UMP (R00968, EC 2.7.1.48). Catalysed by uridine kinase: udk.
* UMP <=> Uridine. ITP + Uridine <=> IDP + UMP (R00970). Catalysed by uridine kinase: udk.
* UMP <=> Uridine. dGTP + Uridine <=> dGDP + UMP (R01880). Catalysed by uridine kinase: udk.
* UMP <=> Uridine. dTTP + Uridine <=> dTDP + UMP (R02097). Catalysed by uridine kinase: udk.
* UMP <=> Uridine. dCTP + Uridine <=> dCDP + UMP (R02327). Catalysed by uridine kinase: udk.
* UMP <=> Uridine. dUTP + Uridine <=> dUDP + UMP (R02332). Catalysed by uridine kinase: udk.
* UMP <=> Uracil. UMP + H2O <=> Uracil + D-Ribose 5-phosphate (R12955, EC 3.2.2.10). Catalysed by pyrimidine/purine-5'-nucleotide nucleosidase: ygdH.
* Riboflavin <=> FMN. FMN + H2O <=> Riboflavin + Orthophosphate (R00548, EC 3.1.3.102, 3.1.3.2). Catalysed by 4-phytase / acid phosphatase: agp (PANA_0959); FMN hydrolase / 5-amino-6-(5-phospho-D-ribitylamino)uracil phosphatase: ybjI; FMN hydrolase / 5-amino-6-(5-phospho-D-ribitylamino)uracil phosphatase: yigB.
* Thiamin diphosphate <=> Thiamin monophosphate. Thiamin diphosphate + H2O <=> Thiamin monophosphate + Orthophosphate (R00615, EC 3.6.1.-). Catalysed by ribosome biogenesis GTPase / thiamine phosphate phosphatase: engC.
* Thiamin diphosphate <=> Thiamin triphosphate. Thiamin diphosphate + ADP <=> Thiamin triphosphate + AMP (R11319, EC 2.7.4.3). Catalysed by adenylate kinase: adk.
* Inositol 1-phosphate <=> myo-Inositol. Inositol 1-phosphate + H2O <=> myo-Inositol + Orthophosphate (R01185, EC 3.1.3.25). Catalysed by myo-inositol-1(or 4)-monophosphatase: suhB.
* myo-Inositol <=> 2,4,6/3,5-Pentahydroxycyclohexanone. myo-Inositol + NAD+ <=> 2,4,6/3,5-Pentahydroxycyclohexanone + NADH + H+ (R01183, EC 1.1.1.18). Catalysed by myo-inositol 2-dehydrogenase / D-chiro-inositol 1-dehydrogenase: idh (PANA_3736).
* 2,4,6/3,5-Pentahydroxycyclohexanone <=> 3D-3,5/4-Trihydroxycyclohexane-1,2-dione. 2,4,6/3,5-Pentahydroxycyclohexanone <=> 3D-3,5/4-Trihydroxycyclohexane-1,2-dione + H2O (R02782, EC 4.2.1.44). Catalysed by inosose dehydratase: mocC (PANA_1626), iolE (PANA_3737), mocC (PANA_4051).
* 3D-3,5/4-Trihydroxycyclohexane-1,2-dione <=> 5-Deoxy-D-glucuronate. 3D-3,5/4-Trihydroxycyclohexane-1,2-dione + H2O <=> 5-Deoxy-D-glucuronate (R08603, EC 3.7.1.22). Catalysed by 3D-(3,5/4)-trihydroxycyclohexane-1,2-dione acylhydrolase (decyclizing): iolD (PANA_3735).
* 5-Deoxy-D-glucuronate <=> 2-Deoxy-5-keto-D-gluconic acid (R08503, EC 5.3.1.30). Catalysed by 5-deoxy-glucuronate isomerase: iolB (PANA_3740).
* Menaquinone <=> Menaquinol. Menaquinone + H+ + NADH <=> Menaquinol + NAD+ (R02964, EC 1.6.5.2). Catalysed by NAD(P)H dehydrogenase (quinone): nqo2 (PANA_0914); NAD(P)H dehydrogenase (quinone): wrbA (PANA_1410); NAD(P)H dehydrogenase (quinone): ytfG (PANA_3248).
* 2-Polyprenyl-6-methoxyphenol <=> 2-Polyprenyl-6-methoxy-1,4-benzoquinone. 2-Polyprenyl-6-methoxyphenol + Oxygen <=> 2-Polyprenyl-6-methoxy-1,4-benzoquinone + H2O (R08773, EC 1.14.13.-). Catalysed by 2-octaprenyl-6-methoxyphenol hydroxylase: ubiH.
* 2-Polyprenyl-6-methoxy-1,4-benzoquinone <=> 2-Polyprenyl-3-methyl-6-methoxy-1,4-benzoquinone. 2-Polyprenyl-6-methoxy-1,4-benzoquinone + S-Adenosyl-L-methionine <=> 2-Polyprenyl-3-methyl-6-methoxy-1,4-benzoquinone + S-Adenosyl-L-homocysteine (R08774). Catalysed by demethylmenaquinone methyltransferase / 2-methoxy-6-polyprenyl-1,4-benzoquinol methylase: ubiE.
* 2-Polyprenyl-3-methyl-6-methoxy-1,4-benzoquinone <=> 2-Polyprenyl-3-methyl-5-hydroxy-6-methoxy-1,4-benzoquinone. 2-Polyprenyl-3-methyl-6-methoxy-1,4-benzoquinone + Reduced acceptor + Oxygen <=> 2-Polyprenyl-3-methyl-5-hydroxy-6-methoxy-1,4-benzoquinone + Acceptor + H2O (R08775, EC 1.14.13.-). Catalysed by 3-demethoxyubiquinol 3-hydroxylase: ubiF.
* Links Ubiquinol and Ubiquinone. 2 Ubiquinol + Oxygen + 4 H+ <=> 2 Ubiquinone + 2 H2O + 4 H+ (R11325, EC 7.1.1.7). Catalysed by cytochrome bd ubiquinol oxidase subunit I: cydA (PANA_1180), cydA (PANA_3246); cytochrome bd ubiquinol oxidase subunit II: cydB (PANA_1181), cydB (PANA_3245).
* Links Ubiquinol and Ubiquinone. 2 Ubiquinol + Oxygen + 8 H+ <=> 2 Ubiquinone + 2 H2O + 8 H+ (R11335, EC 7.1.1.3). Catalysed by cytochrome o ubiquinol oxidase subunit II: cyoA (PANA_0991); cytochrome o ubiquinol oxidase subunit I: cyoB (PANA_0990).
* L-Homocysteine <=> L-Methionine. S-Methyl-L-methionine + L-Homocysteine <=> 2 L-Methionine (R11063, EC 2.1.1.10). Catalysed by homocysteine S-methyltransferase: mmuM (PANA_2985).
* meso-2,6-Diaminoheptanedioate <=> UDP-N-acetylmuramoyl-L-alanyl-gamma-D-glutamyl-meso-2,6-diaminopimelate. ATP + UDP-N-acetylmuramoyl-L-alanyl-D-glutamate + meso-2,6-Diaminoheptanedioate <=> ADP + Orthophosphate + UDP-N-acetylmuramoyl-L-alanyl-gamma-D-glutamyl-meso-2,6-diaminopimelate (R02788, EC 6.3.2.13). Catalysed by UDP-N-acetylmuramoyl-L-alanyl-D-glutamate--2,6-diaminopimelate ligase: murE (PANA_0714).
* UDP-N-acetylmuramoyl-L-alanyl-gamma-D-glutamyl-meso-2,6-diaminopimelate <=> UDP-N-acetylmuramoyl-L-alanyl-D-glutamyl-6-carboxy-L-lysyl-D-alanyl-D-alanine. ATP + UDP-N-acetylmuramoyl-L-alanyl-gamma-D-glutamyl-meso-2,6-diaminopimelate + D-Alanyl-D-alanine <=> ADP + Orthophosphate + UDP-N-acetylmuramoyl-L-alanyl-D-glutamyl-6-carboxy-L-lysyl-D-alanyl-D-alanine (R04617, EC 6.3.2.10). Catalysed by UDP-N-acetylmuramoyl-tripeptide--D-alanyl-D-alanine ligase: murF (PANA_0715).
* UDP-N-acetylmuramoyl-L-alanyl-D-glutamyl-6-carboxy-L-lysyl-D-alanyl-D-alanine <=> Undecaprenyl-diphospho-N-acetylmuramoyl-L-alanyl-D-glutamyl-meso-2,6-diaminopimeloyl-D-alanyl-D-alanine. UDP-N-acetylmuramoyl-L-alanyl-D-glutamyl-6-carboxy-L-lysyl-D-alanyl-D-alanine + di-trans,poly-cis-Undecaprenyl phosphate <=> UMP + Undecaprenyl-diphospho-N-acetylmuramoyl-L-alanyl-D-glutamyl-meso-2,6-diaminopimeloyl-D-alanyl-D-alanine (R05630, EC 2.7.8.13). Catalysed by phospho-N-acetylmuramoyl-pentapeptide-transferase: mraY (PANA_0716).
* Undecaprenyl-diphospho-N-acetylmuramoyl-L-alanyl-D-glutamyl-meso-2,6-diaminopimeloyl-D-alanyl-D-alanine <=> Undecaprenyl-diphospho-N-acetylmuramoyl-(N-acetylglucosamine)-L-alanyl-D-glutamyl-meso-2,6-diaminopimeloyl-D-alanyl-D-alanine. Undecaprenyl-diphospho-N-acetylmuramoyl-L-alanyl-D-glutamyl-meso-2,6-diaminopimeloyl-D-alanyl-D-alanine + UDP-N-acetyl-alpha-D-glucosamine <=> Undecaprenyl-diphospho-N-acetylmuramoyl-(N-acetylglucosamine)-L-alanyl-D-glutamyl-meso-2,6-diaminopimeloyl-D-alanyl-D-alanine + UDP (R05032, EC 2.4.1.227). Catalysed by UDP-N-acetylglucosamine--N-acetylmuramyl-(pentapeptide) pyrophosphoryl-undecaprenol N-acetylglucosamine transferase: murG (PANA_0719).
* UDP-glucose <=> D-Glucose 1-phosphate. UDP-glucose + H2O <=> UMP + D-Glucose 1-phosphate (R00287, EC 3.6.1.9). Catalysed by nucleoside triphosphate diphosphatase: mazG.
* Sucrose <=> D-Glucose + D-Fructose. Sucrose + H2O <=> D-Fructose + D-Glucose (R00801, EC 3.2.1.20, 3.2.1.26). Catalysed by alpha-glucosidase: yicI (PANA_3309); beta-fructofuranosidase: scrB (PANA_0335).
* alpha,alpha-Trehalose <=> D-Glucose. alpha,alpha-Trehalose + H2O <=> 2 D-Glucose (R00010, EC 3.2.1.28). Catalysed by alpha,alpha-trehalase: treA (PANA_1554), treF (PANA_3253).
* UDP-glucose <=> alpha,alpha'-Trehalose 6-phosphate. UDP-glucose + alpha-D-Glucose 6-phosphate <=> UDP + alpha,alpha'-Trehalose 6-phosphate (R02737, EC 2.4.1.15). Catalysed by trehalose 6-phosphate synthase: otsA (PANA_1630), otsA (PANA_2235).
* alpha,alpha'-Trehalose 6-phosphate <=> D-Glucose. H2O + alpha,alpha'-Trehalose 6-phosphate <=> D-Glucose + D-Glucose 6-phosphate (R00837, EC 3.2.1.122). Catalysed by maltose-6'-phosphate glucosidase: aglB (PANA_2178).
* alpha,alpha'-Trehalose 6-phosphate <=> alpha,alpha-Trehalose. alpha,alpha'-Trehalose 6-phosphate + H2O <=> alpha,alpha-Trehalose + Orthophosphate (R02778, EC 3.1.3.12). Catalysed by trehalose 6-phosphate phosphatase: otsB (PANA_2236).
* UDP-glucose <=> Cellulose. UDP-glucose + Cellulose <=> UDP + Cellulose (R02889, EC 2.4.1.12). Catalysed by cellulose synthase (UDP-forming): bcsA (PANA_0128).
* Cellobiose <=> D-Glucose. Cellobiose + H2O <=> 2 D-Glucose (R00306, EC 3.2.1.21). Catalysed by beta-glucosidase: bglX.
* Cellodextrin <=> Cellobiose. Cellodextrin + (n-2) H2O <=> (n-2) D-Glucose + Cellobiose (R02887, EC 3.2.1.21). Catalysed by beta-glucosidase: bglX.
* beta-D-Glucoside <=> D-Glucose. beta-D-Glucoside + H2O <=> D-Glucose + ROH (R03527, EC 3.2.1.21). Catalysed by beta-glucosidase: bglX.
* D-Glucuronolactone <=> D-Glucarate. D-Glucuronolactone + NAD+ + 2 H2O <=> D-Glucarate + NADH + H+ (R02957, EC 1.2.1.3). Catalysed by aldehyde dehydrogenase (NAD+): aldA, betB.
* D-Glucarate <=> 5-Dehydro-4-deoxy-D-glucarate. D-Glucarate <=> 5-Dehydro-4-deoxy-D-glucarate + H2O (R02752, EC 4.2.1.40). Catalysed by glucarate dehydratase: gudD (PANA_3084).
* 5-Dehydro-4-deoxy-D-glucarate <=> 2-Hydroxy-3-oxopropanoate. 5-Dehydro-4-deoxy-D-glucarate <=> Pyruvate + 2-Hydroxy-3-oxopropanoate (R02754, EC 4.1.2.20). Catalysed by 2-dehydro-3-deoxyglucarate aldolase: garL.
* D-Glucarate <=> 2-Dehydro-3-deoxy-D-glucarate. D-Glucarate <=> 2-Dehydro-3-deoxy-D-glucarate + H2O (R08056, EC 4.2.1.40). Catalysed by glucarate dehydratase: gudD.
* 3-Dehydro-L-gulonate <=> (4R,5S)-4,5,6-Trihydroxy-2,3-dioxohexanoate. 3-Dehydro-L-gulonate + NAD+ <=> (4R,5S)-4,5,6-Trihydroxy-2,3-dioxohexanoate + NADH + H+ (R02637, EC 1.1.1.130). Catalysed by 3-dehydro-L-gulonate 2-dehydrogenase: dlgD (PANA_0364).
* 3-Dehydro-L-gulonate <=> (4R,5S)-4,5,6-Trihydroxy-2,3-dioxohexanoate. 3-Dehydro-L-gulonate + NADP+ <=> (4R,5S)-4,5,6-Trihydroxy-2,3-dioxohexanoate + NADPH + H+ (R02639, EC 1.1.1.130). Catalysed by 3-dehydro-L-gulonate 2-dehydrogenase: dlgD.
* 3-Dehydro-L-gulonate <=> 3-Dehydro-L-gulonate 6-phosphate. 3-Dehydro-L-gulonate + ATP <=> 3-Dehydro-L-gulonate 6-phosphate + ADP (R07127, EC 2.7.1.53). Catalysed by L-xylulokinase: lyx (PANA_0361).
* L-Xylulose <=> L-Xylulose 5-phosphate. ATP + L-Xylulose <=> ADP + L-Xylulose 5-phosphate (R01901, EC 2.7.1.53). Catalysed by L-xylulokinase: lyx.
* L-Xylulose <=> L-Xylulose 1-phosphate. ATP + L-Xylulose <=> ADP + L-Xylulose 1-phosphate (R01902, EC 2.7.1.5). Catalysed by rhamnulokinase: rhaB (PANA_2438).
* L-Xylulose 1-phosphate <=> Glycolaldehyde. L-Xylulose 1-phosphate <=> Glycerone phosphate + Glycolaldehyde (R01785, EC 4.1.2.19). Catalysed by rhamnulose-1-phosphate aldolase: rhaD (PANA_2436).
* L-Arabinose <=> L-Ribulose (R01761, EC 5.3.1.4). Catalysed by L-arabinose isomerase: araA (PANA_1823).
* O-Succinyl-L-homoserine <=> 2-Oxobutanoate. O-Succinyl-L-homoserine + H2O <=> 2-Oxobutanoate + Succinate + Ammonia (R00999, EC 2.5.1.48). Catalysed by cystathionine gamma-synthase: metB.
* O-Succinyl-L-homoserine <=> L-Homocysteine. O-Succinyl-L-homoserine + Hydrogen sulfide <=> L-Homocysteine + Succinate (R01288, EC 2.5.1.48). Catalysed by cystathionine gamma-synthase: metB.
* Indolepyruvate <=> Indole-3-acetaldehyde. Indolepyruvate <=> Indole-3-acetaldehyde + CO2 (R01974, EC 4.1.1.74). Catalysed by indolepyruvate decarboxylase: ipdC (PANA_2745).
* Indole-3-acetaldehyde <=> Indole-3-acetate. Indole-3-acetaldehyde + NAD+ + H2O <=> Indole-3-acetate + NADH + H+ (R02678, EC 1.2.1.3). Catalysed by aldehyde dehydrogenase (NAD+): aldA, betB.
* 3-Oxoadipyl-CoA <=> 3-Oxoadipate. Succinyl-CoA + 3-Oxoadipate <=> Succinate + 3-Oxoadipyl-CoA (R02990, EC 2.8.3.6). Catalysed by 3-oxoadipate CoA-transferase, alpha subunit: pcaI (PANA_3350); 3-oxoadipate CoA-transferase, beta subunit: pcaJ (PANA_3349).
* 3-Hydroxyanthranilate <=> Cinnavalininate. 2 3-Hydroxyanthranilate + 4 Oxygen <=> Cinnavalininate + 2 Superoxide + 2 Hydrogen peroxide + 2 H+ (R02670, EC 1.11.1.21, 1.11.1.6). Catalysed by catalase: katE (PANA_1753), katA (PANA_1871); catalase-peroxidase: katG.
* Nicotinate D-ribonucleotide <=> Nicotinate. Nicotinate D-ribonucleotide + Diphosphate + ADP + Orthophosphate <=> Nicotinate + 5-Phospho-alpha-D-ribose 1-diphosphate + ATP + H2O + H+ (R01724, EC 6.3.4.21). Catalysed by nicotinate phosphoribosyltransferase: pncB (PANA_1373).
* Nicotinate <=> Nicotinamide. Nicotinamide + H2O <=> Nicotinate + Ammonia (R01268, EC 3.5.1.19). Catalysed by nicotinamidase/pyrazinamidase: pncA (PANA_2106).
* Nicotinate D-ribonucleotide <=> Deamino-NAD+. Deamino-NAD+ + H2O <=> AMP + Nicotinate D-ribonucleotide (R03004, EC 3.6.1.22, 3.6.1.9). Catalysed by NAD+ diphosphatase: nudC (PANA_0221); nucleoside triphosphate diphosphatase: mazG.
* Nicotinate D-ribonucleotide <=> Nicotinate D-ribonucleoside. Nicotinate D-ribonucleotide + H2O <=> Nicotinate D-ribonucleoside + Orthophosphate (R03346, EC 3.1.3.5). Catalysed by 5'-nucleotidase: nagD; 5'/3'-nucleotidase: surE; 5'-nucleotidase / UDP-sugar diphosphatase: ushA.
* Nicotinate D-ribonucleoside <=> Nicotinate. Nicotinate D-ribonucleoside + Orthophosphate <=> Nicotinate + alpha-D-Ribose 1-phosphate + H+ (R02295, EC 2.4.2.1). Catalysed by purine-nucleoside phosphorylase: deoD.
* NAD+ <=> NADP+. ATP + NAD+ <=> ADP + NADP+ (R00104, EC 2.7.1.23). Catalysed by NAD+ kinase: ppnK (PANA_2906).
* NAD+ <=> NADP+. NADPH + NAD+ <=> NADP+ + NADH (R00112, EC 1.6.1.1). Catalysed by NAD(P) transhydrogenase: sthA (PANA_3838).
* NAD+ <=> Nicotinamide. NAD+ + Histone N6-acetyl-L-lysine + H2O <=> Nicotinamide + Histone-L-lysine + O-Acetyl-ADP-ribose + H+ (R10633, EC 2.3.1.286). Catalysed by NAD-dependent protein deacetylase/lipoamidase: npdA (PANA_1508).
* NAD+ <=> Nicotinamide. NAD+ + Protein N6-acetyl-L-lysine + H2O <=> Nicotinamide + Protein lysine + O-Acetyl-ADP-ribose + H+ (R10634, EC 2.3.1.286). Catalysed by NAD-dependent protein deacetylase/lipoamidase: npdA.
* NAD+ <=> NADP+. NADPH + NAD+ + H+ <=> NADP+ + NADH + H+ (R13176, EC 7.1.1.1). Catalysed by proton-translocating NAD(P)+ transhydrogenase subunit alpha: pntA (PANA_1995); proton-translocating NAD(P)+ transhydrogenase subunit beta: pntB (PANA_1994).
* dGDP <=> dGTP. dGTP + Pyruvate <=> dGDP + Phosphoenolpyruvate (R01858, EC 2.7.1.40). Catalysed by pyruvate kinase: pykF, pykA.
* dGDP <=> dGMP. ATP + dGMP <=> ADP + dGDP (R02090, EC 2.7.4.8). Catalysed by guanylate kinase: gmk.
* dCDP <=> dCMP. ATP + dCMP <=> ADP + dCDP (R01665, EC 2.7.4.25). Catalysed by CMP/dCMP kinase: cmk.
* 2-(alpha-D-Mannosyl)-3-phosphoglycerate <=> 2-O-(alpha-D-Mannosyl)-D-glycerate. 2-(alpha-D-Mannosyl)-3-phosphoglycerate + H2O <=> 2-O-(alpha-D-Mannosyl)-D-glycerate + Orthophosphate (R05790, EC 3.1.3.70). Catalysed by mannosyl-3-phosphoglycerate phosphatase: yedP (PANA_2313).
* L-Galactonate <=> D-Tagaturonate. L-Galactonate + NAD+ <=> D-Tagaturonate + NADH + H+ (R12146, EC 1.1.1.414). Catalysed by L-galactonate 5-dehydrogenase: yjjN (PANA_3799).
* L-Alanine <=> Pyruvate. L-Alanine + NAD+ + H2O <=> Pyruvate + Ammonia + NADH + H+ (R00396, EC 1.4.1.1). Catalysed by alanine dehydrogenase: ocd2 (PANA_0886).
* L-Alanine <=> D-Alanine (R00401, EC 5.1.1.1). Catalysed by alanine racemase: dadB (PANA_2120).
* Formate <=> Oxalate. Oxalate <=> Formate + CO2 (R00522, EC 4.1.1.2). Catalysed by oxalate decarboxylase: oxdD (PANA_1564).
* L-Arginine <=> D-Arginine (R00567, EC 5.1.1.10). Catalysed by amino-acid racemase: ygeA.
* Indole <=> L-Tryptophan. L-Tryptophan + H2O <=> Indole + Pyruvate + Ammonia (R00673, EC 4.1.99.1). Catalysed by tryptophanase: tnaA (PANA_0116).
* Indole <=> L-Tryptophan. L-Serine + Indole <=> L-Tryptophan + H2O (R00674, EC 4.2.1.20). Catalysed by tryptophan synthase alpha chain: trpA; tryptophan synthase beta chain: trpB.
* 3-Dehydroshikimate <=> Shikimate. Shikimate + PQQ <=> 3-Dehydroshikimate + PQQH2 (R02415, EC 1.1.5.8). Catalysed by quinate dehydrogenase (quinone): qumA (PANA_2853).
* Pyridoxal phosphate <=> Pyridoxamine phosphate. Pyridoxamine phosphate + H2O + Oxygen <=> Pyridoxal phosphate + Ammonia + Hydrogen peroxide (R00277, EC 1.4.3.5). Catalysed by pyridoxamine 5'-phosphate oxidase: pdxH.
* Pyridoxamine phosphate <=> Pyridoxamine. ATP + Pyridoxamine <=> ADP + Pyridoxamine phosphate (R02493, EC 2.7.1.35). Catalysed by pyridoxine kinase: pdxY.
* D-Gluconic acid <=> D-Glucono-1,5-lactone. D-Glucono-1,5-lactone + H2O <=> D-Gluconic acid (R01519, EC 3.1.1.17). Catalysed by gluconolactonase: gnl.
* D-Glucono-1,5-lactone <=> D-Glucose. D-Glucose + Quinone <=> D-Glucono-1,5-lactone + Hydroquinone (R00305, EC 1.1.5.9). Catalysed by glucose dehydrogenase: adhB (PANA_4103).
* D-Glucono-1,5-lactone <=> D-Glucose. D-Glucose + Ubiquinone <=> D-Glucono-1,5-lactone + Ubiquinol (R06620, EC 1.1.5.2). Catalysed by quinoprotein glucose dehydrogenase: gcd (PANA_0312).
* D-Gluconic acid <=> 6-Phospho-D-gluconate. ATP + D-Gluconic acid <=> ADP + 6-Phospho-D-gluconate (R01737, EC 2.7.1.12). Catalysed by gluconokinase: gntK (PANA_3705).
* 2-Dehydro-3-deoxy-D-gluconate <=> (4S)-4,6-Dihydroxy-2,5-dioxohexanoate. 2-Dehydro-3-deoxy-D-gluconate + NAD+ <=> (4S)-4,6-Dihydroxy-2,5-dioxohexanoate + NADH + H+ (R01542, EC 1.1.1.127). Catalysed by 2-dehydro-3-deoxy-D-gluconate 5-dehydrogenase: kduD (PANA_0581).
* O-Phospho-L-serine <=> L-Cysteine. O-Phospho-L-serine + Hydrogen sulfide <=> L-Cysteine + Orthophosphate (R07274, EC 2.5.1.47). Catalysed by cysteine synthase: cys11, cysK.
* Thiamine <=> Thiamin monophosphate. ATP + Thiamine <=> ADP + Thiamin monophosphate (R02134, EC 2.7.1.89). Catalysed by thiamine kinase: thiK (PANA_1496).
* Thymine <=> Thymidine. Thymidine + Orthophosphate <=> Thymine + 2-Deoxy-D-ribose 1-phosphate (R01570, EC 2.4.2.2, 2.4.2.4). Catalysed by thymidine phosphorylase: deoA (PANA_3300); purine/pyrimidine-nucleoside phosphorylase: yaiE.
* Thymidine <=> dTMP. ATP + Thymidine <=> ADP + dTMP (R01567, EC 2.7.1.21). Catalysed by thymidine kinase: tdk (PANA_2090).
* dTTP <=> dTMP. dTTP + H2O <=> dTMP + Diphosphate (R11323, EC 3.6.1.9, 3.6.1.-). Catalysed by nucleoside triphosphate diphosphatase: mazG; nucleoside triphosphate pyrophosphatase: yhdE.
* dTMP <=> Thymine. dTMP + H2O <=> Thymine + 2-Deoxy-D-ribose 1-phosphate (R12956, EC 3.2.2.10). Catalysed by pyrimidine/purine-5'-nucleotide nucleosidase: ygdH.
* Thymidine <=> dTMP. dTMP + H2O <=> Thymidine + Orthophosphate (R01569, EC 3.1.3.5, 3.1.3.89, 3.1.3.-). Catalysed by 5'-nucleotidase: nagD; 5'/3'-nucleotidase: surE; 5'-deoxynucleotidase: yfbR; pyrimidine 5'-nucleotidase: yjjG; 5'-nucleotidase / UDP-sugar diphosphatase: ushA.
* 7,8-Diaminononanoate <=> 8-Amino-7-(carboxyamino)nonanoate. 7,8-Diaminononanoate + CO2 <=> 8-Amino-7-(carboxyamino)nonanoate (R12933, EC 6.3.3.3). Catalysed by dethiobiotin synthetase: bioD, ynfK.
* 3-Hydroxypimeloyl-CoA <=> 3-Oxopimeloyl-CoA. 3-Hydroxypimeloyl-CoA + NAD+ <=> 3-Oxopimeloyl-CoA + NADH + H+ (R05305, EC 1.1.1.35). Catalysed by 3-hydroxyacyl-CoA dehydrogenase / enoyl-CoA hydratase / 3-hydroxybutyryl-CoA epimerase: fadJ; 3-hydroxyacyl-CoA dehydrogenase / enoyl-CoA hydratase / 3-hydroxybutyryl-CoA epimerase / enoyl-CoA isomerase: fadB.
* 3-Oxopimeloyl-CoA <=> Glutaryl-CoA. 3-Oxopimeloyl-CoA + CoA <=> Glutaryl-CoA + Acetyl-CoA (R05586, EC 2.3.1.16). Catalysed by acetyl-CoA acyltransferase: fadA, fadI.
* Biotin <=> Biotinyl-5'-AMP. ATP + Biotin <=> Diphosphate + Biotinyl-5'-AMP (R01074, EC 6.3.4.15). Catalysed by BirA family transcriptional regulator, biotin operon repressor / biotin---[acetyl-CoA-carboxylase] ligase: birA (PANA_0207).
* Biotinyl-5'-AMP <=> Holo-[carboxylase]. Biotinyl-5'-AMP + Apo-[carboxylase] <=> AMP + Holo-[carboxylase] (R05145, EC 6.3.4.15). Catalysed by BirA family transcriptional regulator, biotin operon repressor / biotin---[acetyl-CoA-carboxylase] ligase: birA.
* (S)-Allantoin <=> (R)(-)-Allantoin (R03925, EC 5.1.99.3). Catalysed by allantoin racemase: hyuE (PANA_0841).
